PRPP Biosynthesis (SMP0441111)

Organism: Escherichia coli O113:H21
Category: Metabolite Pathway / Metabolic
Propagated by homology from SMP0000926

Description:
The biosynthesis of phosphoribosyl pyrophosphate begins as a product of the pentose phosphate and D-ribose 5-phosphate interaction. When catalyzed with a phosphopentomutase, the product is a ribose 1-phosphate. Ribose 1-phosphate can interact spontaneously with ATP resulting in a release of hydrogen ion, ADP and a ribose 1,5-biphosphate. Ribose 1,5-biphosphate is then phosphorylated through a ribose 1,5-bisphosphokinase resulting in the release of ADP and phosphoribosyl pyrophosphate. Phosphoribosyl pyrophosphate will then participate in the purine nucleotides de novo biosynthesis pathway. Alternatively pentose phosphate and D-ribose 5-phosphate's interaction can be phosphorylated through an ATP driven ribose-phosphate diphosphokinase resulting in a release of a hydrogen ion, an AMP and a phosphoribosyl pyrophosphate which will again participate in the purine nucleotides de novo biosynthesis pathway.

References:
PMID 3009477, PMID 2542328, PMID 8905232, PMID 7610040, PMID 9278503, PMID 16738553, PMID 12700258, PMID 2155230, PMID 1840580